Amino acids and related molecules in an organism or community that the file does not name
Subsystem of SRR9205582.asm1 (Gibbons-Lab/2021_microbiome_course_data), a genome-scale metabolic model of an organism or community that the file does not name. It holds 20 reactions and 11 genes.
The model file names no subsystems; reactions are grouped by the subsystem or pathway that their identifiers have in BiGG, VMH, KEGG or MetaCyc, so a group may be only a fragment of its pathway.

1. Tetrahydrodipicolinate acetyltransferase (APATi), EC 2.3.1.-, 2.3.1.89
   Acetyl-CoA + H2O + 2,3,4,5-Tetrahydrodipicolinate ⇌ N Acetyl L 2 amino 6 oxopimelate + CoA  (cytosol)

2. Acetyl L L diaminopimelate aminotransferase (APTA1i)
   N Acetyl L 2 amino 6 oxopimelate + L-Glutamate → N6 Acetyl LL 2 6 diaminopimelate + 2-Oxoglutarate  (cytosol)
   Genes: k141_985_7

3. N6 acetyl LL 2 6 diaminoheptanedioate amidohydrolase (ADPDA)
   N6 Acetyl LL 2 6 diaminopimelate + H2O ⇌ LL-2,6-Diaminoheptanedioate + Acetate  (cytosol)

4. Histidinol phosphate transaminase (HSTPTr), EC 2.6.1.9
   L-Glutamate + 3-(Imidazol-4-yl)-2-oxopropyl phosphate ⇌ 2-Oxoglutarate + L-Histidinol phosphate  (cytosol)
   Genes: k141_1780_6

5. Dihydroxy acid dehydratase  2 3 dihydroxy 3 methylpentanoate (DHAD3)
   (R)-2,3-Dihydroxy-3-methylpentanoate → R 2 Oxo 3 methylpentanoate + H2O  (cytosol)
   Genes: k141_1068_76

6. Isoleucine dehydrogenase (ILEDHr), EC 1.4.1.20, 1.4.1.9
   H2O + L-Isoleucine + NAD+ ⇌ R 2 Oxo 3 methylpentanoate + H+ + NADH + Ammonium  (cytosol)

7. 3 hydroxyisobutyrate dehydrogenase (HIBD)
   3-Hydroxy-2-methylpropanoate + NAD+ → 2-Methyl-3-oxopropanoate + H+ + NADH  (cytosol)

8. Imidazole glycerol 3 phosphate synthase (IG3PS_1), EC 2.4.2.-, 4.1.3.-
   L-Glutamine + 5-[(5-phospho-1-deoxyribulos-1-ylamino)methylideneamino]-1-(5-phosphoribosyl)imidazole-4-carboxamide → 5-Amino-1-(5-Phospho-D-ribosyl)imidazole-4-carboxamide + D-erythro-1-(Imidazol-4-yl)glycerol 3-phosphate + L-Glutamate + H+  (cytosol)
   Genes: k141_619_234

9. Imidazoleglycerol phosphate dehydratase (IGPDH_1), EC 4.2.1.19
   D-erythro-1-(Imidazol-4-yl)glycerol 3-phosphate → H2O + 3-(Imidazol-4-yl)-2-oxopropyl phosphate  (cytosol)
   Genes: k141_1558_249

10. Ornithine transacetylase (ORNTAC_1), EC 2.3.1.35
   N2-Acetyl-L-ornithine + L-Glutamate ⇌ N-Acetyl-L-glutamate + L Ornithine  (cytosol)
   Genes: k141_1558_275

11. Ornithine carbamoyltransferase (OCBT_1), EC 2.1.3.3
   Carbamoyl phosphate + L Ornithine ⇌ L-Citrulline + H+ + Phosphate  (cytosol)
   Genes: k141_985_26

12. L methionine S oxide reductase  trdrd (METSR_S1), EC 1.8.4.13, 1.8.4.14
   L Methionine S oxide + Reduced thioredoxin → H2O + L-Methionine + Oxidized thioredoxin  (cytosol)
   Genes: k141_126_77

13. L methionine R oxide  H2O2 (METSR_R2)
   Hydrogen peroxide + L-Methionine → H2O + L methionine R oxide  (cytosol)
   Genes: k141_126_77

14. L methionine R oxide reductase  trdrd (METSR_R1)
   L methionine R oxide + Reduced thioredoxin → H2O + L-Methionine + Oxidized thioredoxin  (cytosol)
   Genes: k141_126_77

15. Phosphoribosyl AMP cyclohydrolase (PRAMPC_1), EC 3.5.4.19
   H2O + 1-(5-Phosphoribosyl)-AMP → 1-(5-Phosphoribosyl)-5-[(5-phosphoribosylamino)methylideneamino]imidazole-4-carboxamide  (cytosol)
   Genes: k141_619_22

16. 5 deoxyribos 5 ylhomocysteinase (RHCYS), EC 4.4.1.21
   H2O + S-Ribosyl-L-homocysteine → L-Homocysteine + D-Ribose  (cytosol)

17. Sulfinoalanine decarboxylase (SALADC2), EC 4.1.1.15, 4.1.1.29
   L-Cysteate + H+ → CO2 + Taurine  (cytosol)

18. O succinylhomoserine lyase  methanethiol (SHSL3), EC 4.2.99.9
   Methanethiol + O-Succinyl-L-homoserine → H+ + L-Methionine + Succinate  (cytosol)
   Genes: k141_619_221

19. Tryptophanase  L cysteine (TRPAS1), EC 4.4.1.1, 4.4.1.28, 4.4.1.8
   L-Cysteine + H2O → Hydrogen sulfide + Ammonium + Pyruvate  (cytosol)
   Genes: k141_707_223

20. 2 keto 4 methylthiobutyrate transamination (UNK5)
   2-keto-4-methylthiobutyrate + L-Aspartate → L-Methionine + Oxaloacetate  (cytosol)
   Genes: k141_985_7

Genes: k141_985_7, k141_1068_76, k141_1780_6, k141_619_234, k141_1558_249, k141_126_77, k141_985_26, k141_1558_275, k141_619_22, k141_619_221, k141_707_223